One subsystem of Gut microbiome atlas model msp_1071, a genome-scale metabolic model of [Coprobacillus] sp. CAG:826 (metagenomic species pangenome msp_1071): 16 reactions.
The model file names no subsystems; reactions are grouped by the subsystem or pathway that their identifiers have in BiGG, VMH, KEGG or MetaCyc, so a group may be only a fragment of its pathway.

reaction | equation | compartment | EC | gene rule | PMID
Acetyl-CoA:carbon-dioxide ligase (ADP-forming) | ATP + Acetyl-CoA + H2CO3 <=> ADP + Phosphate + H+ + Malonyl-CoA | cytosol | 6.4.1.2 | - | -
(3R)-3-Hydroxybutanoyl-[acyl-carrier-protein] hydro-lyase | (R)-3-Hydroxybutanoyl-[acyl-carrier protein] <=> H2O + But-2-enoyl-[acyl-carrier protein] | cytosol | 4.2.1.58 | - | -
(3R)-3-Hydroxypalmitoyl-[acyl-carrier-protein]:NADP+ oxidoreductase | NADPH + H+ + 3-oxohexadecanoyl-acp => NADP + R-3-hydroxypalmitoyl-acyl-carrierprotein- | cytosol | 1.1.1.100, 2.3.1.85, 2.3.1.86 | - | -
(3R)-3-Hydroxypalmitoyl-[acyl-carrier-protein] hydro-lyase | R-3-hydroxypalmitoyl-acyl-carrierprotein- <=> H2O + (2E)-Hexadecenoyl-[acp] | cytosol | 2.3.1.85, 2.3.1.86, 4.2.1.61 | - | -
(3R)-3-Hydroxyhexanoyl-[acyl-carrier-protein]:NADP+ oxidoreductase | NADPH + H+ + 3-Oxohexanoyl-[acp] => NADP + D-3-Hydroxyhexanoyl-[acp] | cytosol | 1.1.1.100, 2.3.1.85, 2.3.1.86 | - | -
(3R)-3-Hydroxybutanoyl-[acyl-carrier-protein] hydro-lyase | D-3-Hydroxyhexanoyl-[acp] <=> H2O + (2E)-Hexenoyl-[acp] | cytosol | 2.3.1.85, 2.3.1.86, 4.2.1.58 | - | -
(3R)-3-Hydroxydecanoyl-[acyl-carrier-protein]:NADP+ oxidoreductase | NADPH + H+ + 3-oxodecanoyl-acp => NADP + (R)-3-Hydroxydecanoyl-[acyl-carrier protein] | cytosol | 1.1.1.100, 2.3.1.85, 2.3.1.86 | - | -
(3R)-3-Hydroxybutanoyl-[acyl-carrier-protein] hydro-lyase | (R)-3-Hydroxydecanoyl-[acyl-carrier protein] <=> H2O + (2E)-Decenoyl-[acp] | cytosol | 2.3.1.85, 2.3.1.86, 4.2.1.58, 4.2.1.60, 4.2.1.61 | - | -
(3R)-3-Hydroxybutanoyl-[acyl-carrier protein]:NADP+ oxidoreductase | NADP + (R)-3-Hydroxybutanoyl-[acyl-carrier protein] <=> NADPH + H+ + Acetoacetyl-ACP | cytosol | 1.1.1.100, 2.3.1.85, 2.3.1.86 | - | -
(3R)-3-Hydroxydodecanoyl-[acyl-carrier-protein]:NADP+ oxidoreductase | NADPH + H+ + 3-oxododecanoyl-acp => NADP + D-3-Hydroxydodecanoyl-[acp] | cytosol | 1.1.1.100, 2.3.1.85, 2.3.1.86 | - | -
(3R)-3-Hydroxybutanoyl-[acyl-carrier-protein] hydro-lyase | D-3-Hydroxydodecanoyl-[acp] <=> H2O + (2E)-Dodecenoyl-[acp] | cytosol | 2.3.1.85, 2.3.1.86, 4.2.1.58, 4.2.1.60, 4.2.1.61 | - | -
(3R)-3-Hydroxyoctanoyl-[acyl-carrier-protein]:NADP+ oxidoreductase | NADPH + H+ + 3-oxooctanoyl-acp => NADP + (R)-3-Hydroxyoctanoyl-[acyl-carrier protein] | cytosol | 1.1.1.100, 2.3.1.85, 2.3.1.86 | - | -
(3R)-3-Hydroxybutanoyl-[acyl-carrier-protein] hydro-lyase | (R)-3-Hydroxyoctanoyl-[acyl-carrier protein] <=> H2O + (2E)-Octenoyl-[acp] | cytosol | 2.3.1.85, 2.3.1.86, 4.2.1.58, 4.2.1.59, 4.2.1.61 | - | -
(3R)-3-Hydroxytetradecanoyl-[acyl-carrier-protein]:NADP+ | NADPH + H+ + 3-oxotetradecanoyl-acp => NADP + HMA | cytosol | 1.1.1.100, 2.3.1.85, 2.3.1.86 | - | -
(3R)-3-Hydroxypalmitoyl-[acyl-carrier-protein] hydro-lyase | HMA <=> H2O + (2E)-Tetradecenoyl-[acp] | cytosol | 2.3.1.85, 2.3.1.86, 4.2.1.61 | - | -
3oxoacyl-acp reductase (c18:0) | NADPH + H+ + 3-Oxostearoyl-[acp] => NADP + 3-Hydroxystearoyl-[acp] | cytosol | 1.1.1.100 | - | -

Subsystem: Fatty acid biosynthesis